A KEGG organism pathway
Organism: Mycobacterium tuberculosis variant bovis BCG Tokyo 172 (Prokaryotes > Bacteria > Actinomycetota > Mycobacterium)
Genes are placed on KEGG's reference pathway by orthology. The organism may not use every step.

[Reactions]
L-Tyrosine <=> 3-(4-Hydroxyphenyl)pyruvate. L-Tyrosine + 2-Oxoglutarate <=> 3-(4-Hydroxyphenyl)pyruvate + L-Glutamate (R00734, EC 2.6.1.9). Catalysed by histidinol-phosphate aminotransferase: hisC1 (JTY_1613), cobC (JTY_2243), hisC2 (JTY_3835).
Prephenate => 3-(4-Hydroxyphenyl)pyruvate. Prephenate + NAD+ <=> 3-(4-Hydroxyphenyl)pyruvate + CO2 + NADH + H+ (R01728, EC 1.3.1.12). Catalysed by prephenate dehydrogenase: tyrA (JTY_3815).

This pathway is Novobiocin biosynthesis - Mycobacterium tuberculosis variant bovis BCG Tokyo 172.
KEGG pathway mbt00401
Class: Metabolism > Biosynthesis of other secondary metabolites
